Model Exported from COBRA Toolbox (emilpaulitz/PCM): Diterpenoid biosynthesis
Organism: Arabidopsis thaliana
6 reactions and 6 genes.

1. 9alpha-copalyl-diphosphate lyase (decyclizing), EC 5.5.1.14
   3 H+, proton + Geranylgeranyl_diphosphate => 9alpha-Copalyl diphosphate  (chloroplast)
   Genes: Os04g0178300
   Rhea 25524, 25525; KEGG R06312; MetaNetX MNXR110132
   Note: Imported from aragem model, gpr from Uniprot

2. 9alpha-copalyl-diphosphate diphosphate-lyase (9beta-pimara-7,15-diene-forming), EC 4.2.3.35
   9alpha-Copalyl diphosphate => Diphosphate, Pyrophosphate + 3 H+, proton + 9beta-Pimara-7,15-diene  (chloroplast)
   Genes: Os04g0179700
   Rhea 25560, 25561; KEGG R09117; MetaNetX MNXR112557
   Note: Imported from aragem model, gpr from Uniprot

3. ent-copalyl-diphosphate lyase, EC 5.5.1.13
   3 H+, proton + Geranylgeranyl_diphosphate => ent-Copalyl diphosphate  (chloroplast)
   Genes: GA1 [At4g02780]
   Rhea 14841, 14842; KEGG R02068; MetaNetX MNXR107295
   Note: Imported from aragem model, gpr from Uniprot

4. ent-copalyl-diphosphate diphosphate-lyase [ent-sandaracopimara-8(14),15-diene-forming], EC 4.2.3.29
   ent-Copalyl diphosphate => Diphosphate, Pyrophosphate + 3 H+, proton + (+)-Sandaracopimaradiene  (chloroplast)
   Genes: Os12g0491800
   Rhea 25536, 25537; KEGG R09120; MetaNetX MNXR112560
   Note: Imported from aragem model, gpr from Uniprot

5. ent-copalyl-diphosphate diphosphate-lyase (cyclizing, ent-isokaurene-forming), EC 4.2.3.103
   ent-Copalyl diphosphate => Diphosphate, Pyrophosphate + 3 H+, proton + ent-Isokaurene  (chloroplast)
   Genes: Pp1s130_5V6.1
   Rhea 25759, 25760; KEGG R09903; MetaNetX MNXR113300
   Note: Imported from aragem model, gpr from Uniprot

6. ent-copalyl-diphosphate diphosphate-lyase, EC 4.2.3.19
   ent-Copalyl diphosphate => Diphosphate, Pyrophosphate + 3 H+, proton + ent-Kaurene  (chloroplast)
   Genes: GA2 [At1g79460]
   Rhea 22220, 22221; KEGG R05092; MetaNetX MNXR109314
   Note: Imported from aragem model, gpr from Uniprot

Genes: Os04g0178300, Os04g0179700, Os12g0491800, Pp1s130_5V6.1, GA2, GA1